One subsystem of EMBL GEMs Cardiobacterium valvarum F0432, a genome-scale metabolic model of Cardiobacterium valvarum F0432: 9 reactions and 11 genes.
The model file names no subsystems; reactions are grouped by the subsystem or pathway that their identifiers have in BiGG, VMH, KEGG or MetaCyc, so a group may be only a fragment of its pathway.

- NADP+ + D-Serine ⇌ 2-Aminomalonate semialdehyde + H+ + NADPH in the cytosol. D-serine dehydrogenase, encoded by WP_006986554.1.
- NADP+ + L-Serine ⇌ 2-Aminomalonate semialdehyde + H+ + NADPH in the cytosol. L-serine dehydrogenase (EC 1.1.1.276), encoded by WP_006985118.1 or WP_006986554.1.
- ATP + (R)-Glycerate → D-Glycerate 2-phosphate + ADP + H+ in the cytosol. Glycerate kinase (EC 2.7.1.31), encoded by WP_006986365.1.
- 3-Phospho-D-glycerate + NAD+ → 3-Phosphohydroxypyruvate + H+ + NADH in the cytosol. Phosphoglycerate dehydrogenase (EC 1.1.1.95), encoded by WP_006984286.1 or WP_050809129.1.
- 3-Phosphohydroxypyruvate + L-Glutamate → 2-Oxoglutarate + O-Phospho-L-serine in the cytosol. Phosphoserine transaminase (EC 2.6.1.52), encoded by WP_006984628.1.
- H2O + O-Phospho-L-serine → Phosphate + L-Serine in the cytosol. Phosphoserine phosphatase (L-serine) (EC 3.1.3.3), encoded by WP_040389235.1.
- L-Serine + 5,6,7,8-Tetrahydrofolate ⇌ Glycine + H2O + 5,10-Methylenetetrahydrofolate in the cytosol. Glycine hydroxymethyltransferase, reversible (EC 2.1.2.1), encoded by WP_006984499.1.
- Acetyl-CoA + Glycine ⇌ L-2-Amino-3-oxobutanoate + CoA in the cytosol. Glycine C-acetyltransferase (EC 2.3.1.37), no gene assigned.
- L-Serine → Ammonium + Pyruvate in the cytosol. L-serine deaminase (EC 4.3.1.19), encoded by WP_006984069.1 or WP_006984427.1 or WP_006986771.1.

Genes: WP_006986554.1, WP_006984499.1, WP_006986365.1, WP_006985118.1, WP_006984286.1, WP_050809129.1, WP_006984628.1, WP_040389235.1, WP_006984069.1, WP_006984427.1, WP_006986771.1

Subsystem: Glycine and Serine Metabolism